One subsystem of Lactobacillus rhamnosus strain Lrh18 (Tjmoutinho/Lactobacillus), a genome-scale metabolic model of Lacticaseibacillus rhamnosus: 15 reactions and 15 genes.
The model file names no subsystems; reactions are grouped by the subsystem or pathway that their identifiers have in BiGG, VMH, KEGG or MetaCyc, so a group may be only a fragment of its pathway.

1. 5-Amino-2-oxopentanoate:2-oxoglutarate aminotransferase, EC 2.6.1.9
   2-Oxoglutarate + L-histidinol-phosphate ⇌ L-Glutamate + imidazole acetol-phosphate  (cytosol)
   Genes: 47715_._164_._peg_._945 or 47715_._164_._peg_._956

2. N-Formyl-L-glutamate amidohydrolase, EC 3.5.1.68
   H2O + N-Formyl-L-glutamate ⇌ L-Glutamate + Formate  (cytosol)
   Genes: 47715_._164_._peg_._2289

3. N-Formimino-L-glutamate formiminohydrolase, EC 3.5.3.8
   L-Glutamate + Formamide → H2O + N-Formimino-L-glutamate  (cytosol)
   Genes: 47715_._164_._peg_._1666

4. 5-Formiminotetrahydrofolate:L-glutamate N-formiminotransferase, EC 2.1.2.5
   L-Glutamate + 5-Formiminotetrahydrofolate ⇌ Tetrahydrofolate + N-Formimino-L-glutamate  (cytosol)
   Genes: 47715_._164_._peg_._2030

5. N-Formyl-L-aspartate amidohydrolase, EC 3.5.1.15, 3.5.1.8
   H2O + N-Formyl-L-aspartate ⇌ L-Aspartate + Formate  (cytosol)
   Genes: 47715_._164_._peg_._1408

6. 1-(5-phospho-D-ribosyl)-ATP:diphosphate phospho-alpha-D-ribosyl-transferase, EC 2.4.2.17
   ATP + PRPP → PPi + H+ + Phosphoribosyl-ATP  (cytosol)
   Genes: 47715_._164_._peg_._946

7. Phosphoribosyl-ATP pyrophosphohydrolase, EC 3.6.1.31
   H2O + Phosphoribosyl-ATP → PPi + 2 H+ + Phosphoribosyl-AMP  (cytosol)
   Genes: (47715_._164_._peg_._954 or 47715_._164_._peg_._955) and 47715_._164_._peg_._954

8. 1-(5-phospho-D-ribosyl)-AMP 1,6-hydrolase, EC 3.5.4.19
   H2O + Phosphoribosyl-AMP ⇌ phosphoribosylformiminoaicar-phosphate  (cytosol)
   Genes: (47715_._164_._peg_._954 or 47715_._164_._peg_._955) and 47715_._164_._peg_._954

9. N-(5'-Phospho-D-ribosylformimino)-5-amino-1- (5''-phospho-D-ribosyl)-4-imidazolecarboxamide ketol-isomerase, EC 5.3.1.16
   H+ + phosphoribosylformiminoaicar-phosphate ⇌ phosphoribulosylformimino-AICAR-phosphate  (cytosol)
   Genes: 47715_._164_._peg_._952

10. Imidazole-glycerol-3-phosphate synthase, EC 2.4.2.-, 4.1.3.-, 4.3.2.10
   L-Glutamine + phosphoribulosylformimino-AICAR-phosphate → L-Glutamate + 2 H+ + D-erythro-imidazol-glycerol-phosphate + AICAR  (cytosol)
   Genes: 47715_._164_._peg_._953

11. D-erythro-1-(Imidazol-4-yl)glycerol 3-phosphate hydro-lyase, EC 4.2.1.19
   D-erythro-imidazol-glycerol-phosphate → H2O + imidazole acetol-phosphate  (cytosol)
   Genes: 47715_._164_._peg_._950

12. L-Histidinol-phosphate phosphohydrolase, EC 3.1.3.15
   H2O + L-histidinol-phosphate → Phosphate + L-Histidinol  (cytosol)
   Genes: 47715_._164_._peg_._399

13. L-Histidinol:NAD+ oxidoreductase, EC 1.1.1.23
   NAD + L-Histidinol ⇌ NADH + H+ + L-Histidinal  (cytosol)
   Genes: 47715_._164_._peg_._948 or 47715_._164_._peg_._948

14. L-Histidinal:NAD+ oxidoreductase, EC 1.1.1.23
   H2O + NAD + L-Histidinal → NADH + 2 H+ + L-Histidine  (cytosol)
   Genes: 47715_._164_._peg_._948 or 47715_._164_._peg_._948

15. beta-Alanyl-N(pai)-methyl-L-histidine hydrolase, EC 3.4.13.20, 3.4.13.5
   H2O + Anserine ⇌ beta-Alanine + 1-Methylhistidine  (cytosol)
   Genes: 47715_._164_._peg_._1489

Genes: 47715_._164_._peg_._945, 47715_._164_._peg_._956, 47715_._164_._peg_._946, 47715_._164_._peg_._399, 47715_._164_._peg_._948, 47715_._164_._peg_._2289, 47715_._164_._peg_._954, 47715_._164_._peg_._955, 47715_._164_._peg_._1489, 47715_._164_._peg_._952, 47715_._164_._peg_._1408, 47715_._164_._peg_._953, 47715_._164_._peg_._1666, 47715_._164_._peg_._950, 47715_._164_._peg_._2030

Subsystem: Histidine metabolism